# Cardiolipin Biosynthesis CL(14:0/22:5(4Z,7Z,10Z,13Z,16Z)/22:5(4Z,7Z,10Z,13Z,16Z)/22:5(7Z,10Z,13Z,16Z,19Z)) (SMP0632976)

Organism: Rattus norvegicus
Category: Metabolite Pathway / Metabolic
Propagated by homology from SMP0202610

## Summary
Cardiolipin (CL) is an important component of the inner mitochondrial membrane where it constitutes about 20% of the total lipid composition. It is essential for the optimal function of numerous enzymes that are involved in mitochondrial energy metabolism (Wikipedia). Cardiolipin biosynthesis occurs mainly in the mitochondria, but there also exists an alternative synthesis route for CDP-diacylglycerol that takes place in the endoplasmic reticulum. This second route may supplement this pathway. All membrane-localized enzymes are coloured dark green in the image. First, dihydroxyacetone phosphate (or glycerone phosphate) from glycolysis is used by the cytosolic enzyme glycerol-3-phosphate dehydrogenase [NAD(+)] to synthesize sn-glycerol 3-phosphate. Second, the mitochondrial outer membrane enzyme glycerol-3-phosphate acyltransferase esterifies an acyl-group to the sn-1 position of sn-glycerol 3-phosphate to form 1-acyl-sn-glycerol 3-phosphate (lysophosphatidic acid or LPA). Third, the enzyme 1-acyl-sn-glycerol-3-phosphate acyltransferase converts LPA into phosphatidic acid (PA or 1,2-diacyl-sn-glycerol 3-phosphate) by esterifying an acyl-group to the sn-2 position of the glycerol backbone. PA is then transferred to the inner mitochondrial membrane to continue cardiolipin synthesis. Fourth, magnesium-dependent phosphatidate cytidylyltransferase catalyzes the conversion of PA into CDP-diacylglycerol. Fifth, CDP-diacylglycerol--glycerol-3-phosphate 3-phosphatidyltransferase synthesizes phosphatidylglycerophosphate (PGP). Sixth, phosphatidylglycerophosphatase and protein-tyrosine phosphatase dephosphorylates PGP to form phosphatidylglycerol (PG). Last, cardiolipin synthase catalyzes the synthesis of cardiolipin by transferring a phosphatidyl group from a second CDP-diacylglycerol to PG. It requires a divalent metal cation cofactor.

## References
PMID 15057822